AGORA2 Mycobacterium abscessus 3A 0731: Valine, leucine, and isoleucine metabolism
Organism: Mycobacterium abscessus 3A 0731
42 reactions and 81 genes.
Reactions are grouped by the subsystem they have in other AGORA2 strains.

reaction | equation | compartment | EC | gene rule | PMID
(S)-2-methylbutanoyl-CoA:enzyme N6-(dihydrolipoyl)lysine S-(2-methylbutanoyl)transferase | 2-methylbutanoyl-CoA(4-) + dihydrolipoamide <=> S-(2-Methylbutanoyl)-dihydrolipoamide + CoA | cytoplasm | 2.3.1.168 | HJ74_RS00730 or HJ74_RS22465 | -
3-methylbutanoyl-CoA:enzyme N6-(dihydrolipoyl)lysine | dihydrolipoamide + Isovaleryl-CoA <=> S-(2-Methylbutanoyl)-dihydrolipoamide + CoA | cytoplasm | 2.3.1.168 | HJ74_RS00730 or HJ74_RS22465 | -
LPAMMBT2 | 2-Methyl-1-hydroxybutyl-TPP + lipoamide <=> S-(2-Methylbutanoyl)-dihydrolipoamide + Thiamine diphosphate | cytoplasm | 1.2.4.4 | HJ74_RS22460 and HJ74_RS22455 | -
Branched-chain alpha-keto acid dehydrogenase, E1 component, beta subunit (EC 1.2.4.4) | 3-methyl-2-oxobutanoate + H+ + Thiamine diphosphate => 2-Methyl-1-hydroxypropyl-TPP + CO2 | cytoplasm | 1.2.4.4 | HJ74_RS22460 and HJ74_RS22455 | -
LPAMMPT | 2-Methyl-1-hydroxypropyl-TPP + lipoamide <=> S-(2-Methylpropanoyl)-dihydrolipoamide + Thiamine diphosphate | cytoplasm | 1.2.4.4 | HJ74_RS22455 and HJ74_RS22460 | -
2-methylpropanoyl-coa[c]:enzyme N6-(dihydrolipoyl)lysine | dihydrolipoamide + isobutyryl-CoA(4-) <=> S-(2-Methylpropanoyl)-dihydrolipoamide + CoA | cytoplasm | 2.3.1.168 | HJ74_RS22465 or HJ74_RS00730 | -
3 methyl 2 oxopentanoate decarboxylase | 3-methyl-2-oxopentanoate + H+ + Thiamine diphosphate => 2-Methyl-1-hydroxybutyl-TPP + CO2 | cytoplasm | 1.2.4.4 | HJ74_RS22455 and HJ74_RS22460 | -
4-methyl-2-oxopentanoate decarboxylase | 4-methyl-2-oxopentanoate + H+ + Thiamine diphosphate => 3-Methyl-1-hydroxybutyl-TPP + CO2 | cytoplasm | 1.2.4.4 | HJ74_RS22460 and HJ74_RS22455 | -
LPAMMBT | 3-Methyl-1-hydroxybutyl-TPP + lipoamide <=> S-(3-Methylbutanoyl)-dihydrolipoamide + Thiamine diphosphate | cytoplasm | 1.2.4.4 | HJ74_RS22455 and HJ74_RS22460 | -
(S)-2-Aceto-2-hydroxybutanoate pyruvate-lyase (carboxylating) | 2-Oxobutanoate + Hydroxy ethyl Thiamin diphosphate <=> (S)-2-Aceto-2-hydroxybutanoate + Thiamine diphosphate | cytoplasm | 2.2.1.6 | 1001718.3.3561_7.peg or 1001718.3.3562_6.peg | -
(S)-2-Aceto-2-hydroxybutanoate isomerase | (S)-2-Aceto-2-hydroxybutanoate <=> (R)-3-Hydroxy-3-methyl-2-oxopentanoate | cytoplasm | 1.1.1.86, 5.4.99.3 | HJ74_RS08905 | -
(R)-2,3-Dihydroxy-3-methylpentanoate:NADP+ oxidoreductase | (R)-2,3-Dihydroxy-3-methylpentanoate + NADP+ <=> (R)-3-Hydroxy-3-methyl-2-oxopentanoate + H+ + NADPH | cytoplasm | 1.1.1.86 | HJ74_RS08905 | -
ketol-acid reductoisomerase (2-Acetolactate) | (S)-2-Aceto-2-hydroxybutanoate + H+ + NADPH <=> (R)-2,3-Dihydroxy-3-methylpentanoate + NADP+ | cytoplasm | 1.1.1.86 | 1001718.3.3560.peg | -
Dihydroxy-acid dehydratase (2,3-dihydroxy-3-methylpentanoate) | (R)-2,3-Dihydroxy-3-methylpentanoate => 3-methyl-2-oxopentanoate + H2O | cytoplasm | 4.2.1.9 | 1001718.3.4895.peg or 1001718.3.4992.peg | -
Isoleucine Transaminase | 2-Oxoglutarate + L-isoleucine <=> 3-methyl-2-oxopentanoate + L-glutamate | cytoplasm | 2.6.1.42 | 1001718.3.1894_18.peg | -
Leucine Transaminase | 2-Oxoglutarate + L-leucine <=> 4-methyl-2-oxopentanoate + L-glutamate | cytoplasm | 2.6.1.42, 2.6.1.6, 2.6.1.67 | 1001718.3.1894_18.peg | -
Valine Transaminase | 2-Oxoglutarate + L-valine <=> 3-methyl-2-oxobutanoate + L-glutamate | cytoplasm | 2.6.1.42, 2.6.1.6 | 1001718.3.1894_18.peg | -
3-methyl-2-oxobutanoate synthase | 3-Carboxy-3-hydroxy-4-methylpentanoate + CoA + H+ <=> 3-methyl-2-oxobutanoate + Acetyl-CoA + H2O | cytoplasm | 2.3.3.13, 4.1.3.12 | 1001718.3.269.peg | -
pyruvatethiamin diphosphate acetaldehydetransferase | H+ + Pyruvate + Thiamine diphosphate => CO2 + Hydroxy ethyl Thiamin diphosphate | cytoplasm | 2.2.1.6 | (HJ74_RS08900 and HJ74_RS08895) or HJ74_RS17165 or (HJ74_RS00725 and HJ74_RS00720) | -
2-Acetolactate pyruvate-lyase (carboxylating) | (S)-2-Acetolactate + Thiamine diphosphate <=> Hydroxy ethyl Thiamin diphosphate + Pyruvate | cytoplasm | 2.2.1.6 | 1001718.3.3561_7.peg or 1001718.3.3562_6.peg | -
Lipoamide synthase | S-Acetyldihydrolipoamide + Thiamine diphosphate => Hydroxy ethyl Thiamin diphosphate + lipoamide | cytoplasm | 1.2.4.1 | HJ74_RS17165 or (HJ74_RS00720 and HJ74_RS00725) | -
(S)-2-methylbutanoyl-coa[c]:acceptor 2,3-oxidoreductase | 2-methylbutanoyl-CoA(4-) + FAD <=> 2-methylcrotonoyl-CoA(4-) + FADH2 | cytoplasm | 1.3.8.1, 1.3.8.7, 1.3.99.12 | HJ74_RS21020 or HJ74_RS08085 | -
3-hydroxyisobutyryl-CoA hydrolase | (S)-3-Hydroxyisobutyryl-CoA + H2O => 3-hydroxy-2-methylpropanoate + CoA + H+ | cytoplasm | 3.1.2.4 | HJ74_RS21025 | -
3 hydroxyisobutyrate dehydrogenase | 3-hydroxy-2-methylpropanoate + NAD+ => 2-methyl-3-oxopropanoate + H+ + NADH | cytoplasm | 1.1.1.31 | HJ74_RS02770 or HJ74_RS20860 or HJ74_RS21030 or HJ74_RS23130 or HJ74_RS04705 or HJ74_RS22685 or HJ74_RS23140 | -
methylmalonate-semialdehyde dehydrogenase | 2-methyl-3-oxopropanoate + CoA + NAD+ => CO2 + NADH + Propanoyl-CoA | cytoplasm | 1.2.1.27 | HJ74_RS03445 or HJ74_RS21015 | -
(S)-2-methylbutanoyl-CoA:oxygen 2,3-oxidoreductase | 2 2-methylbutanoyl-CoA(4-) + O2 => 2 2-methylcrotonoyl-CoA(4-) + 2 H2O | cytoplasm | 1.3.8.1 | HJ74_RS10900 or HJ74_RS23515 or HJ74_RS07625 or HJ74_RS14715 or HJ74_RS08090 or HJ74_RS13810 or HJ74_RS03490 or HJ74_RS14395 or HJ74_RS07345 or HJ74_RS23510 or HJ74_RS24690 or HJ74_RS17270 or HJ74_RS00755 or HJ74_RS23520 or HJ74_RS13815 or HJ74_RS13805 or HJ74_RS15295 or HJ74_RS07630 or HJ74_RS09870 or HJ74_RS21605 or HJ74_RS16230 or HJ74_RS00225 or HJ74_RS10275 or HJ74_RS07430 | -
3-Methylbutanoyl-CoA:(acceptor) 2,3-oxidoreductase | FAD + Isovaleryl-CoA <=> 3-methylbut-2-enoyl-CoA(4-) + FADH2 | cytoplasm | 1.3.8.4 | HJ74_RS21590 or HJ74_RS16305 or HJ74_RS02515 or HJ74_RS16210 | -
Methylcrotonyl-CoA carboxylase | 3-methylbut-2-enoyl-CoA(4-) + ATP + Bicarbonate <=> trans-3-methylglutaconyl-CoA(5-) + ADP + H+ + phosphate | cytoplasm | 6.4.1.4 | HJ74_RS02510 or HJ74_RS16300 or HJ74_RS21600 or (unknown gene and (HJ74_RS07370 or HJ74_RS21595 or HJ74_RS02505 or HJ74_RS16295)) | -
(S)-3-Hydroxy-3-methylglutaryl-CoA hydro-lyase | Hydroxymethylglutaryl-CoA <=> trans-3-methylglutaconyl-CoA(5-) + H2O | cytoplasm | 4.2.1.18 | HJ74_RS21610 | -
acyl-CoA dehydrogenase (Isobutiryl-CoA) | 2 isobutyryl-CoA(4-) + O2 => 2 2-Methylprop-2-enoyl-CoA + 2 H2O | cytoplasm | 1.3.8.1 | HJ74_RS13805 or HJ74_RS13815 or HJ74_RS15295 or HJ74_RS23520 or HJ74_RS00755 or HJ74_RS07630 or HJ74_RS09870 or HJ74_RS21605 or HJ74_RS16230 or HJ74_RS00225 or HJ74_RS10275 or HJ74_RS07430 or HJ74_RS07345 or HJ74_RS14395 or HJ74_RS23510 or HJ74_RS17270 or HJ74_RS24690 | -
2-Methylpropanoyl-coa[c]:(acceptor) 2,3-oxidoreductase | FAD + isobutyryl-CoA(4-) <=> 2-Methylprop-2-enoyl-CoA + FADH2 | cytoplasm | 1.3.8.1, 1.3.8.7, 1.3.99.12 | HJ74_RS21020 or HJ74_RS08085 | -
dihydroxy-acid dehydratase (2,3-dihydroxy-3-methylbutanoate) | (R)-2,3-Dihydroxy-3-methylbutanoate => 3-methyl-2-oxobutanoate + H2O | cytoplasm | 4.2.1.9 | 1001718.3.4895.peg or 1001718.3.4992.peg | -
(2R,3S)-3-methylmalate:NAD+ oxidoreductase | D-erythro-3-Methylmalate + NAD+ => 2-Oxobutanoate + CO2 + NADH | cytoplasm | - | 1001718.3.3540.peg | -
3-isopropylmalate dehydrogenase (EC 1.1.1.85) | 3-Carboxy-2-hydroxy-4-methylpentanoate + NAD+ <=> 3-Carboxy-4-methyl-2-oxopentanoate + H+ + NADH | cytoplasm | 1.1.1.85 | 1001718.3.3540.peg | -
2-Oxo-4-methyl-3-carboxypentanoate decarboxylation | 3-Carboxy-4-methyl-2-oxopentanoate + H+ => 4-methyl-2-oxopentanoate + CO2 | cytoplasm | 1.1.1.85 | - | -
3-isopropylmalate dehydratase | 3-Carboxy-2-hydroxy-4-methylpentanoate <=> 2-Isopropylmaleate + H2O | cytoplasm | 4.2.1.33 | 1001718.3.3530_16.peg or 1001718.3.3531_15.peg | -
2-isopropylmalate hydratase | 2-Isopropylmaleate + H2O <=> 3-Carboxy-3-hydroxy-4-methylpentanoate | cytoplasm | 4.2.1.33 | 1001718.3.3530_16.peg or 1001718.3.3531_15.peg | -
ketol-acid reductoisomerase (2,3-dihydroxy-3-methylbutanoate) | (R)-2,3-Dihydroxy-3-methylbutanoate + NADP+ <=> (S)-2-Acetolactate + H+ + NADPH | cytoplasm | 1.1.1.86 | 1001718.3.3560.peg | -
(S)-2-Acetolactate isomerase | (S)-2-Acetolactate <=> 2-Oxo-3-hydroxyisovalerate | cytoplasm | 5.4.99.3, 1.1.1.86 | 1001718.3.3560.peg | -
ketol-acid reductoisomerase (2,3-dihydroxy-3-methylbutanoate) | (R)-2,3-Dihydroxy-3-methylbutanoate + NADP+ <=> 2-Oxo-3-hydroxyisovalerate + H+ + NADPH | cytoplasm | 1.1.1.86 | 1001718.3.3560.peg | -
2-Methylacetyl-CoA thiolase | 2-methylacetoacetyl-CoA(4-) + CoA => Acetyl-CoA + Propanoyl-CoA | cytoplasm | 2.3.1.16 | HJ74_RS22690 or HJ74_RS13780 or HJ74_RS22430 or HJ74_RS17265 or HJ74_RS22755 or HJ74_RS24450 or HJ74_RS23485 or HJ74_RS19255 or HJ74_RS02995 or HJ74_RS21955 or HJ74_RS21000 or HJ74_RS10880 or HJ74_RS08240 | -
methylmalonate-semialdehyde dehydrogenase (malonic semialdehyde) | CoA + 3-oxopropanoate + NAD+ => Acetyl-CoA + CO2 + NADH | cytoplasm | 1.2.1.27 | HJ74_RS03445 or HJ74_RS21015 | -

Genes: HJ74_RS08905, HJ74_RS00730, HJ74_RS22465, HJ74_RS21020, HJ74_RS08085, HJ74_RS21025, HJ74_RS22460, HJ74_RS22455, 1001718.3.269.peg, 1001718.3.3561_7.peg, 1001718.3.3562_6.peg, HJ74_RS08900, HJ74_RS08895, HJ74_RS17165, HJ74_RS00725, HJ74_RS00720, HJ74_RS10900, HJ74_RS23515, HJ74_RS07625, HJ74_RS14715, HJ74_RS08090, HJ74_RS13810, HJ74_RS03490, HJ74_RS14395, HJ74_RS07345, HJ74_RS23510, HJ74_RS24690, HJ74_RS17270, HJ74_RS00755, HJ74_RS23520, HJ74_RS13815, HJ74_RS13805, HJ74_RS15295, HJ74_RS07630, HJ74_RS09870, HJ74_RS21605, HJ74_RS16230, HJ74_RS00225, HJ74_RS10275, HJ74_RS07430, HJ74_RS21590, HJ74_RS16305, HJ74_RS02515, HJ74_RS16210, 1001718.3.3560.peg, 1001718.3.4895.peg, 1001718.3.4992.peg, HJ74_RS02770, HJ74_RS20860, HJ74_RS21030, HJ74_RS23130, HJ74_RS04705, HJ74_RS22685, HJ74_RS23140, 1001718.3.1894_18.peg, 1001718.3.3540.peg, 1001718.3.3530_16.peg, 1001718.3.3531_15.peg, HJ74_RS22690, HJ74_RS13780, HJ74_RS22430, HJ74_RS17265, HJ74_RS22755, HJ74_RS24450, HJ74_RS23485, HJ74_RS19255, HJ74_RS02995, HJ74_RS21955, HJ74_RS21000, HJ74_RS10880, HJ74_RS08240, HJ74_RS02510, HJ74_RS16300, HJ74_RS21600, HJ74_RS07370, HJ74_RS21595, HJ74_RS02505, HJ74_RS16295, HJ74_RS21610, HJ74_RS03445, HJ74_RS21015